tRNA charging in an organism or community that the file does not name
Subsystem of jmc_SalMet (jeremymchacon/comets_protocols), a genome-scale metabolic model of an organism or community that the file does not name. It holds 20 reactions.
The model file names no subsystems; reactions are grouped by the subsystem or pathway that their identifiers have in BiGG, VMH, KEGG or MetaCyc, so a group may be only a fragment of its pathway.

1. Alanyl-tRNA synthetase (ALATRS), EC 6.1.1.7
   TRNA(Ala) + ala-L + ATP C10H12N5O13P3 -> L-Alanyl-tRNA(Ala) + AMP C10H12N5O7P + Diphosphate  (cytosol)

2. Arginyl-tRNA synthetase (ARGTRS), EC 6.1.1.19
   TRNA(Arg) + arg-L + ATP C10H12N5O13P3 -> L-Arginyl-tRNA(Arg) + AMP C10H12N5O7P + Diphosphate  (cytosol)

3. Asparaginyl-tRNA synthetase (ASNTRS), EC 6.1.1.22
   TRNA Asn C10H17O10PR2 + asn-L + ATP C10H12N5O13P3 -> L-Asparaginyl-tRNA(Asn) + AMP C10H12N5O7P + Diphosphate  (cytosol)

4. Aspartyl-tRNA synthetase (ASPTRS), EC 6.1.1.12, 6.1.1.23
   TRNA(Asp) + asp-L + ATP C10H12N5O13P3 -> L-Aspartyl-tRNA(Asp) + AMP C10H12N5O7P + Diphosphate  (cytosol)

5. Cysteinyl-tRNA synthetase (CYSTRS), EC 6.1.1.15, 6.1.1.16
   TRNA(Cys) + ATP C10H12N5O13P3 + cys-L -> L-Cysteinyl-tRNA(Cys) + AMP C10H12N5O7P + Diphosphate  (cytosol)

6. Glutaminyl-tRNA synthetase (GLNTRS), EC 6.1.1.18
   TRNA(Gln) + ATP C10H12N5O13P3 + gln-L -> L-Glutaminyl-tRNA(Gln) + AMP C10H12N5O7P + Diphosphate  (cytosol)

7. Glycyl-tRNA synthetase (GLYTRS), EC 6.1.1.14
   TRNA(Gly) + ATP C10H12N5O13P3 + Glycine -> Glycyl-tRNA(Gly) + AMP C10H12N5O7P + Diphosphate  (cytosol)

8. Histidyl-tRNA synthetase (HISTRS), EC 6.1.1.21
   TRNA(His) + ATP C10H12N5O13P3 + his-L -> L-Histidyl-tRNA(His) + AMP C10H12N5O7P + Diphosphate  (cytosol)

9. Isoleucyl-tRNA synthetase (ILETRS), EC 6.1.1.5
   TRNA(Ile) + ATP C10H12N5O13P3 + ile-L -> L-Isoleucyl-tRNA(Ile) + AMP C10H12N5O7P + Diphosphate  (cytosol)

10. Leucyl-tRNA synthetase (LEUTRS), EC 6.1.1.4
   TRNA(Leu) + ATP C10H12N5O13P3 + leu-L -> L-Leucyl-tRNA(Leu) + AMP C10H12N5O7P + Diphosphate  (cytosol)

11. Lysyl-tRNA synthetase (LYSTRS), EC 6.1.1.6
   TRNA(Lys) + ATP C10H12N5O13P3 + lys-L -> L-Lysine-tRNA (Lys) + AMP C10H12N5O7P + Diphosphate  (cytosol)

12. Methionyl-tRNA synthetase (METTRS), EC 6.1.1.10
   TRNA(Met) + ATP C10H12N5O13P3 + met-L -> AMP C10H12N5O7P + L-Methionyl-tRNA (Met) + Diphosphate  (cytosol)

13. Methionyl-tRNA formyltransferase (FMETTRS), EC 2.1.2.9
   L-Methionyl-tRNA (Met) + 10-Formyltetrahydrofolate -> N-Formylmethionyl-tRNA + 5,6,7,8-Tetrahydrofolate  (cytosol)

14. Phenylalanyl-tRNA synthetase (PHETRS), EC 6.1.1.20
   TRNA(Phe) + ATP C10H12N5O13P3 + phe-L -> L-Phenylalanyl-tRNA(Phe) + AMP C10H12N5O7P + Diphosphate  (cytosol)

15. Prolyl-tRNA synthetase (PROTRS), EC 6.1.1.15
   TRNA(Pro) + ATP C10H12N5O13P3 + pro-L -> L-Prolyl-tRNA(Pro) + AMP C10H12N5O7P + Diphosphate  (cytosol)

16. Seryl-tRNA synthetase (SERTRS), EC 6.1.1.11
   TRNA(Ser) + ATP C10H12N5O13P3 + ser-L -> L-Seryl-tRNA(Ser) + AMP C10H12N5O7P + Diphosphate  (cytosol)

17. Threonyl-tRNA synthetase (THRTRS), EC 6.1.1.3
   TRNA(Thr) + ATP C10H12N5O13P3 + thr-L -> L-Threonyl-tRNA(Thr) + AMP C10H12N5O7P + Diphosphate  (cytosol)

18. Tryptophanyl-tRNA synthetase (TRPTRS), EC 6.1.1.2
   TRNA(Trp) + ATP C10H12N5O13P3 + trp-L -> L-Tryptophanyl-tRNA(Trp) + AMP C10H12N5O7P + Diphosphate  (cytosol)

19. Tyrosyl-tRNA synthetase (TYRTRS), EC 6.1.1.1
   TRNA(Tyr) + ATP C10H12N5O13P3 + tyr-L -> L-Tyrosyl-tRNA(Tyr) + AMP C10H12N5O7P + Diphosphate  (cytosol)

20. Valyl-tRNA synthetase (VALTRS), EC 6.1.1.9
   TRNA(Val) + ATP C10H12N5O13P3 + val-L -> L-Valyl-tRNA(Val) + AMP C10H12N5O7P + Diphosphate  (cytosol)